One subsystem of Combined_mass_charge_balanced_model (diCenzo-Lab/011_2023_Soybean_FBA), a genome-scale metabolic model of an organism or community that the file does not name: 5 reactions and 5 genes.
The model file names no subsystems; reactions are grouped by the subsystem or pathway that their identifiers have in BiGG, VMH, KEGG or MetaCyc, so a group may be only a fragment of its pathway.

- Bacteroid_MNXM417 <=> Bacteroid_MNXM74 + Bacteroid_MNXM77 in the cytosol. Bacteroid_FBA, encoded by Bacteroid_bll1521.
- 2 Bacteroid_MNXM1 + Bacteroid_MNXM271 + Bacteroid_MNXM74 <=> Bacteroid_MNXM15900 + Bacteroid_MNXM186 in the cytosol. Bacteroid_TKT1, encoded by Bacteroid_blr2169.
- Bacteroid_MNXM15900 <=> Bacteroid_MNXM145 + 2 Bacteroid_MNXM1 in the cytosol. Bacteroid_RPI, encoded by Bacteroid_blr3755.
- Bacteroid_MNXM20 + Bacteroid_MNXM42 <=> Bacteroid_MNXM1 + Bacteroid_MNXM46 + Bacteroid_MNXM89557 in the cytosol. Bacteroid_ASPTA1, encoded by Bacteroid_bll7416.
- Bacteroid_MNXM126 + Bacteroid_MNXM3 <=> Bacteroid_MNXM261 + Bacteroid_MNXM7 in the cytosol. Bacteroid_PGK, encoded by Bacteroid_bll1522.

Subsystem: bja00710